AGORA2 Streptococcus pneumoniae NP112: Valine, leucine, and isoleucine metabolism
Organism: Streptococcus pneumoniae NP112
22 reactions and 12 genes.

1. dihydroxy-acid dehydratase (2,3-dihydroxy-3-methylbutanoate) (DHAD1), EC 4.2.1.9
   (R)-2,3-Dihydroxy-3-methylbutanoate -> 3-methyl-2-oxobutanoate + H2O  (cytosol)
   Genes: 760882.3.2002.peg

2. 3-methyl-2-oxobutanoate synthase (3MOBS), EC 2.3.3.13, 4.1.3.12
   3-Carboxy-3-hydroxy-4-methylpentanoate + CoA + H+ <-> 3-methyl-2-oxobutanoate + Acetyl-CoA + H2O  (cytosol)
   Genes: 760882.3.1168.peg or 760882.3.1169.peg

3. Valine Transaminase (VALTA), EC 2.6.1.42, 2.6.1.6
   2-Oxoglutarate + L-valine <-> 3-methyl-2-oxobutanoate + L-glutamate  (cytosol)
   Genes: 760882.3.800_18.peg

4. Isoleucine Transaminase (ILETA), EC 2.6.1.42
   2-Oxoglutarate + L-isoleucine <-> 3-methyl-2-oxopentanoate + L-glutamate  (cytosol)
   Genes: 760882.3.800_18.peg

5. 2-oxoisovalerate dehydrogenase (acylating; 3-methyl-2-oxopentanoate) (OIVD3), EC 1.2.1.25
   3-methyl-2-oxopentanoate + CoA + NAD+ -> 2-methylbutanoyl-CoA(4-) + CO2 + NADH  (cytosol)

6. Leucine Transaminase (LEUTA), EC 2.6.1.42, 2.6.1.6, 2.6.1.67
   2-Oxoglutarate + L-leucine <-> 4-methyl-2-oxopentanoate + L-glutamate  (cytosol)
   Genes: 760882.3.800_18.peg

7. 2-oxoisovalerate dehydrogenase (acylating; 4-methyl-2-oxopentaoate) (OIVD1r), EC 1.2.1.25
   4-methyl-2-oxopentanoate + CoA + NAD+ <-> CO2 + Isovaleryl-CoA + NADH  (cytosol)

8. (2R,3S)-3-methylmalate:NAD+ oxidoreductase (IPMD2)
   D-erythro-3-Methylmalate + NAD+ -> 2-Oxobutanoate + CO2 + NADH  (cytosol)
   Genes: 760882.3.1167.peg

9. (S)-2-Aceto-2-hydroxybutanoate pyruvate-lyase (carboxylating) (ACHBPL), EC 2.2.1.6
   2-Oxobutanoate + Hydroxy ethyl Thiamin diphosphate <-> (S)-2-Aceto-2-hydroxybutanoate + Thiamine diphosphate  (cytosol)
   Genes: 760882.3.419_6.peg or 760882.3.420_7.peg

10. (S)-2-Aceto-2-hydroxybutanoate isomerase (2AHBUTI), EC 1.1.1.86, 5.4.99.3
   (S)-2-Aceto-2-hydroxybutanoate <-> (R)-3-Hydroxy-3-methyl-2-oxopentanoate  (cytosol)
   Genes: SPAR141_RS05060

11. (R)-2,3-Dihydroxy-3-methylpentanoate:NADP+ oxidoreductase (23DHMPO), EC 1.1.1.86
   (R)-2,3-Dihydroxy-3-methylpentanoate + NADP+ <-> (R)-3-Hydroxy-3-methyl-2-oxopentanoate + H+ + NADPH  (cytosol)
   Genes: SPAR141_RS05060

12. ketol-acid reductoisomerase (2-Acetolactate) (KARA2), EC 1.1.1.86
   (S)-2-Aceto-2-hydroxybutanoate + H+ + NADPH <-> (R)-2,3-Dihydroxy-3-methylpentanoate + NADP+  (cytosol)
   Genes: 760882.3.421.peg

13. Dihydroxy-acid dehydratase (2,3-dihydroxy-3-methylpentanoate) (DHAD2), EC 4.2.1.9
   (R)-2,3-Dihydroxy-3-methylpentanoate -> 3-methyl-2-oxopentanoate + H2O  (cytosol)
   Genes: 760882.3.2002.peg

14. pyruvatethiamin diphosphate acetaldehydetransferase (ACLS_a), EC 2.2.1.6
   H+ + Pyruvate + Thiamine diphosphate -> CO2 + Hydroxy ethyl Thiamin diphosphate  (cytosol)
   Genes: SPAR141_RS05050 and SPAR141_RS05055

15. 2-Acetolactate pyruvate-lyase (carboxylating) (ACLS_b), EC 2.2.1.6
   (S)-2-Acetolactate + Thiamine diphosphate <-> Hydroxy ethyl Thiamin diphosphate + Pyruvate  (cytosol)
   Genes: 760882.3.419_6.peg or 760882.3.420_7.peg

16. 3-isopropylmalate dehydrogenase (EC 1.1.1.85) (IPMDr)
   3-Carboxy-2-hydroxy-4-methylpentanoate + NAD+ <-> 3-Carboxy-4-methyl-2-oxopentanoate + H+ + NADH  (cytosol)
   Genes: 760882.3.1167.peg

17. 2-Oxo-4-methyl-3-carboxypentanoate decarboxylation (OMCDC), EC 1.1.1.85
   3-Carboxy-4-methyl-2-oxopentanoate + H+ -> 4-methyl-2-oxopentanoate + CO2  (cytosol)

18. 3-isopropylmalate dehydratase (IPPMIa), EC 4.2.1.33
   3-Carboxy-2-hydroxy-4-methylpentanoate <-> 2-Isopropylmaleate + H2O  (cytosol)
   Genes: 760882.3.1165_16.peg

19. 2-isopropylmalate hydratase (IPPMIb), EC 4.2.1.33
   2-Isopropylmaleate + H2O <-> 3-Carboxy-3-hydroxy-4-methylpentanoate  (cytosol)
   Genes: 760882.3.1165_16.peg

20. ketol-acid reductoisomerase (2,3-dihydroxy-3-methylbutanoate) (KARA1), EC 1.1.1.86
   (R)-2,3-Dihydroxy-3-methylbutanoate + NADP+ <-> (S)-2-Acetolactate + H+ + NADPH  (cytosol)
   Genes: 760882.3.421.peg

21. (S)-2-Acetolactate isomerase (ALACI), EC 5.4.99.3, 1.1.1.86
   (S)-2-Acetolactate <-> 2-Oxo-3-hydroxyisovalerate  (cytosol)
   Genes: 760882.3.421.peg

22. ketol-acid reductoisomerase (2,3-dihydroxy-3-methylbutanoate) (KARA3), EC 1.1.1.86
   (R)-2,3-Dihydroxy-3-methylbutanoate + NADP+ <-> 2-Oxo-3-hydroxyisovalerate + H+ + NADPH  (cytosol)
   Genes: 760882.3.421.peg

Genes: SPAR141_RS05060, 760882.3.1168.peg, 760882.3.1169.peg, 760882.3.419_6.peg, 760882.3.420_7.peg, SPAR141_RS05050, SPAR141_RS05055, 760882.3.421.peg, 760882.3.2002.peg, 760882.3.800_18.peg, 760882.3.1167.peg, 760882.3.1165_16.peg